One subsystem of AGORA 1.03 Dialister invisus DSM 15470, a genome-scale metabolic model of Dialister invisus DSM 15470: 6 reactions and 6 genes.

1. 8-amino-7-oxononanoate synthase, EC 2.3.1.47
   L-alanine + H+ + Pimeloyl-CoA <=> 8-Amino-7-oxononanoate + CO2 + CoA  (cytosol)
   Genes: g.2571.peg.747

2. adenosylmethionine-8-amino-7-oxononanoate transaminase, EC 2.6.1.62
   8-Amino-7-oxononanoate + S-Adenosyl-L-methionine <=> S-Adenosyl-4-methylthio-2-oxobutanoate + 7,8-Diaminononanoate  (cytosol)
   Genes: 592028.3.peg.1859

3. dethiobiotin synthase, EC 6.3.3.3
   ATP + CO2 + 7,8-Diaminononanoate => ADP + Dethiobiotin + 3 H+ + phosphate  (cytosol)
   Genes: 592028.3.peg.1858

4. Biotin synthase, EC 2.8.1.6
   S-Adenosyl-L-methionine + Dethiobiotin + Sulfur => Biotin + 5-Deoxyadenosine + H+ + L-methionine  (cytosol)
   Genes: 592028.3.peg.1008

5. 8-amino-7-oxononanoate synthase (pimeloyl-ACP), EC 2.3.1.47
   L-alanine + H+ + Pimeloyl-ACP <=> 8-Amino-7-oxononanoate + acyl carrier protein + CO2  (cytosol)
   Genes: 592028.3.peg.1696

6. biotin-carboxyl-carrier-protein:carbon-dioxide ligase (ADP-forming)
   Holocarboxylase (biotin covalent bound to Lys residue of apoC) + ATP + Bicarbonate => ADP + Carboxybiotin-carboxyl-carrier protein + H+ + phosphate  (cytosol)
   Genes: unknown gene and g.2571.peg.1186 and unknown genes

Subsystem: Biotin metabolism